phosphatidate metabolism, as a signaling molecule in an organism or community that the file does not name
Subsystem of R_gnavus (DriesClose/Validation-PaRMMoSaHN), a genome-scale metabolic model of an organism or community that the file does not name. It holds 14 reactions and 1 gene.

- ATP + 1,2-Diacyl-sn-glycerol <-> ADP + 1,2-diacyl-sn-glycerol 3-phosphate in the cytosol. ATP:1,2-diacylglycerol 3-phosphotransferase (EC 2.7.1.107), encoded by BPNJPA_01245.
- ATP + 1,2-Diacyl-sn-glycerol didodecanoyl -> ADP + 1,2-didodecanoyl-sn-glycerol 3-phosphate in the cytosol. diacylglycerol kinase (n-C12:0) (EC 2.7.1.107), encoded by BPNJPA_01245.
- ATP + 1,2-Diacyl-sn-glycerol ditetradecanoyl -> ADP + 1,2-ditetradecanoyl-sn-glycerol 3-phosphate in the cytosol. diacylglycerol kinase (n-C14:0) (EC 2.7.1.107), encoded by BPNJPA_01245.
- ATP + 1,2-Diacyl-sn-glycerol ditetradec-7-enoyl -> ADP + 1,2-ditetradec-7-enoyl-sn-glycerol 3-phosphate in the cytosol. diacylglycerol kinase (n-C14:1) (EC 2.7.1.107), encoded by BPNJPA_01245.
- ATP + 1,2-Diacyl-sn-glycerol dihexadecanoyl -> ADP + 1,2-dihexadecanoyl-sn-glycerol 3-phosphate in the cytosol. diacylglycerol kinase (n-C16:0) (EC 2.7.1.107), encoded by BPNJPA_01245.
- ATP + 1,2-Diacyl-sn-glycerol dihexadec-9-enoyl -> ADP + 1,2-dihexadec-9-enoyl-sn-glycerol 3-phosphate in the cytosol. diacylglycerol kinase (n-C16:1) (EC 2.7.1.107), encoded by BPNJPA_01245.
- ATP + 1,2-Diacyl-sn-glycerol dioctadecanoyl -> ADP + 1,2-dioctadecanoyl-sn-glycerol 3-phosphate in the cytosol. diacylglycerol kinase (n-C18:0) (EC 2.7.1.107), encoded by BPNJPA_01245.
- ATP + 1,2-Diacyl-sn-glycerol dioctadec-11-enoyl -> ADP + 1,2-dioctadec-11-enoyl-sn-glycerol 3-phosphate in the cytosol. diacylglycerol kinase (n-C18:1) (EC 2.7.1.107), encoded by BPNJPA_01245.
- ATP + 1,2-Diisoheptadecanoyl-sn-glycerol -> ADP + 1,2-diisoheptadecanoyl-sn-glycerol 3-phosphate in the cytosol. isoheptadecanoyl-Diacylglycerol kinase (EC 2.7.1.107), encoded by BPNJPA_01245.
- ATP + 1,2-Dianteisoheptadecanoyl-sn-glycerol -> ADP + 1,2-dianteisoheptadecanoyl-sn-glycerol 3-phosphate in the cytosol. anteisoheptadecanoyl-Diacylglycerol kinase (EC 2.7.1.107), encoded by BPNJPA_01245.
- ATP + 1,2-Diisotetradecanoyl-sn-glycerol -> ADP + 1,2-diisotetradecanoyl-sn-glycerol 3-phosphate in the cytosol. isotetradecanoyl-Diacylglycerol kinase (EC 2.7.1.107), encoded by BPNJPA_01245.
- ATP + 1,2-Diisopentadecanoyl-sn-glycerol -> ADP + 1,2-diisopentadecanoyl-sn-glycerol 3-phosphate in the cytosol. isopentadecanoyl-Diacylglycerol kinase (EC 2.7.1.107), encoded by BPNJPA_01245.
- ATP + 1,2-Dianteisopentadecanoyl-sn-glycerol -> ADP + 1,2-dianteisopentadecanoyl-sn-glycerol 3-phosphate in the cytosol. anteisopentadecanoyl-Diacylglycerol kinase (EC 2.7.1.107), encoded by BPNJPA_01245.
- ATP + 1,2-Diisohexadecanoyl-sn-glycerol -> ADP + 1,2-diisohexadecanoyl-sn-glycerol 3-phosphate in the cytosol. isohexadecanoyl-Diacylglycerol kinase (EC 2.7.1.107), encoded by BPNJPA_01245.